SRR9220076.asm1 (Gibbons-Lab/2021_microbiome_course_data): Alternate Carbon and Nitrogen source, Amines and Polyamines Metabolism
Organism: an organism or community that the file does not name
21 reactions and 14 genes.
The model file names no subsystems; reactions are grouped by the subsystem or pathway that their identifiers have in BiGG, VMH, KEGG or MetaCyc, so a group may be only a fragment of its pathway.

1. Betaine-aldehyde dehydrogenase, EC 1.2.1.8
   Betaine aldehyde + H2O + NADP+ => Glycine betaine + 2 H+ + NADPH  (cytosol)
   Genes: k141_1_12 or k141_220_9

2. Glycine betaine demethylase
   Glycine betaine + H2O + O2 => N,N-Dimethylglycine + Formaldehyde + Hydrogen peroxide  (cytosol)
   Genes: k141_184_15

3. Dimethylglycine dehydrogenase
   N,N-Dimethylglycine + H2O + NAD+ <=> Formaldehyde + H+ + NADH + Sarcosine  (cytosol)
   Genes: k141_152_6 and k141_22_39

4. Sarcosine oxidase  tetrahydrofolate dependent
   O2 + Sarcosine + 5,6,7,8-Tetrahydrofolate => Glycine + Hydrogen peroxide + 5,10-Methylenetetrahydrofolate  (cytosol)
   Genes: k141_151_26

5. CHOLINE-SULFATASE-RXN, EC 3.1.6.6
   Choline sulfate + H2O => Choline + H+ + Sulfate  (cytosol)

6. Creatinase
   Creatine cytosol + H2O => Sarcosine + Urea  (cytosol)
   Genes: k141_89_45

7. Carnitine 3 dehydrogenase
   L-Carnitine + NAD+ => 3 dehydrocarnitine + H+ + NADH  (cytosol)

8. 3 oxoacid CoA transferase  Succinyl CoA dehydrocarnitine
   3 dehydrocarnitine + Succinyl-CoA => 3 dehydrocarnitine coenzyme A + Succinate  (cytosol)
   Genes: k141_106_53 and k141_106_54

9. Glycine betaine CoA C acetyltransferase
   CoA + 3 dehydrocarnitine coenzyme A <=> Acetyl-CoA + Glycine betaine coenzyme A  (cytosol)
   Genes: k141_247_66

10. Glycine betaine CoA thioesterase
   Glycine betaine coenzyme A + H2O => CoA + Glycine betaine + H+  (cytosol)

11. Gamma glutamyl delta amino valeric acid hydrolase
   Gamma glutamyl gamma delta Aminovalerate acid + H2O => 5-Aminopentanoate + L-Glutamate  (cytosol)
   Genes: k141_217_23

12. Gamma glutamyl cadaverine synthase
   1,5-Diaminopentane + ATP + L-Glutamate => ADP + Gamma glutamyl cadaverine synthase + H+ + Phosphate  (cytosol)
   Genes: k141_217_24

13. Gamma glutamyl cadaverine oxidase
   Gamma glutamyl cadaverine synthase + H2O + O2 => Gamma glutamyl delta Aminopentanal + Hydrogen peroxide + Ammonium  (cytosol)
   Genes: k141_217_20

14. Gamma glutamyl delta aminovalerate dehydrogenase
   Gamma glutamyl delta Aminopentanal + H2O + NAD+ <=> Gamma glutamyl gamma delta Aminovalerate acid + 2 H+ + NADH  (cytosol)
   Genes: k141_217_21

15. Gamma glutamyl diaminopropane synthase
   1 3 Diaminopropane + ATP + L-Glutamate => ADP + Gamma glutamyl diaminopropane + H+ + Phosphate  (cytosol)
   Genes: k141_217_24

16. Gamma glutamyl diaminopropane oxidase
   Gamma glutamyl diaminopropane + H2O + O2 => Gamma glutamyl beta Aminopropion aldehyde + Hydrogen peroxide + Ammonium  (cytosol)
   Genes: k141_217_20

17. Gamma glutamyl beta aminopropionate dehydrogenase
   Gamma glutamyl beta Aminopropion aldehyde + H2O + NAD+ <=> Gamma glutamyl gamma beta Aminopropionate + 2 H+ + NADH  (cytosol)
   Genes: k141_217_21

18. Gamma glutamyl beta aminopropionic acid hydrolase
   Gamma glutamyl gamma beta Aminopropionate + H2O => Beta-Alanine + L-Glutamate  (cytosol)
   Genes: k141_217_23

19. Gamma glutamyl spermidine synthase
   ATP + L-Glutamate + Spermidine => ADP + Gamma glutamyl spermidine + H+ + Phosphate  (cytosol)
   Genes: k141_217_24

20. Gamma glutamyl spermidine oxidase
   Gamma glutamyl spermidine + H2O + O2 => 1 3 Diaminopropane + Gamma-glutamyl-gamma-butyraldehyde + Hydrogen peroxide  (cytosol)
   Genes: k141_217_20

21. Gamma glutamyl gamma aminobutyric acid dehydrogenase
   Gamma-glutamyl-gamma-butyraldehyde + H2O + NAD+ <=> Gamma-glutamyl-gamma aminobutyric acid + 2 H+ + NADH  (cytosol)
   Genes: k141_217_21